One subsystem of EMBL GEMs Prevotella nigrescens ATCC 33563, a genome-scale metabolic model of Prevotella nigrescens ATCC 33563: 43 reactions and 19 genes.
The model file names no subsystems; reactions are grouped by the subsystem or pathway that their identifiers have in BiGG, VMH, KEGG or MetaCyc, so a group may be only a fragment of its pathway.

1. 3-deoxy -D-manno-octulosonic -acid 8-phosphate synthase, EC 2.5.1.55
   D-Arabinose 5-phosphate + H2O + Phosphoenolpyruvate => 3-Deoxy-D-manno-octulosonate 8-phosphate + Phosphate  (cytosol)
   Genes: kdsA [WP_004362193_1]

2. 3-deoxy-manno-octulosonate-8-phosphatase, EC 3.1.3.45
   H2O + 3-Deoxy-D-manno-octulosonate 8-phosphate => 3-Deoxy-D-manno-2-octulosonate + Phosphate  (cytosol)
   Genes: WP_004364764.1

3. 3-deoxy-manno-octulosonate cytidylyltransferase, EC 2.7.7.38
   CTP + 3-Deoxy-D-manno-2-octulosonate => CMP-3-deoxy-D-manno-octulosonate + Diphosphate  (cytosol)
   Genes: WP_004367702.1

4. 3-deoxy-D-manno-octulosonic acid transferase, EC 2.4.99.12
   CMP-3-deoxy-D-manno-octulosonate + 2,3,2'3'-Tetrakis(beta-hydroxymyristoyl)-D-glucosaminyl-1,6-beta-D-glucosamine 1,4'-bisphosphate => CMP + H+ + KDO-lipid IV(A)  (cytosol)
   Genes: WP_004366632.1

5. 3-deoxy-D-manno-octulosonic acid transferase, EC 2.4.99.13
   CMP-3-deoxy-D-manno-octulosonate + KDO-lipid IV(A) => CMP + H+ + KDO(2)-lipid IV(A)  (cytosol)
   Genes: WP_004366632.1

6. 3-deoxy-D-manno-octulosonic acid transferase (glucosediaminyl)
   CMP-3-deoxy-D-manno-octulosonate + KDO-lipid IV(A) (glucosediaminyl) => CMP + H+ + KDO(2)-lipid IV(A) (glucosediaminyl)  (cytosol)
   Genes: WP_004366632.1

7. Endotoxin Synthesis (lauroyl transferase) (glucosediaminyl)
   Dodecanoyl-ACP (n-C12:0ACP) + KDO(2)-lipid IV(A) (glucosediaminyl) => Acyl carrier protein + KDO(2)-lipid IV(A) with laurate (glucosediaminyl)  (cytosol)

8. UDP-N-acetylglucosamine acyltransferase, EC 2.3.1.129
   (R)-3-Hydroxytetradecanoyl-[acyl-carrier protein] + UDP-N-acetyl-D-glucosamine <=> Acyl carrier protein + UDP-3-O-(3-hydroxytetradecanoyl)-N-acetylglucosamine  (cytosol)
   Genes: WP_004365644.1 or WP_004365842.1 or (J5A59_RS04245 [WP_004365096_1] and WP_004365842.1)

9. UDP-2-N-acetylglucose-2,3-diamine acyltransferase
   (R)-3-Hydroxytetradecanoyl-[acyl-carrier protein] + UDP-2-N-acetylglucose-2,3-diamine <=> Acyl carrier protein + H+ + UDP-3-N-(3-hydroxytetradecanoyl)-2-N-acetylglucosediamine  (cytosol)
   Genes: WP_004365644.1 or WP_004365842.1

10. UDP-3-N-2-N-acetylglucosediamine deacetylase
   H2O + UDP-3-N-(3-hydroxytetradecanoyl)-2-N-acetylglucosediamine => Acetate + UDP-3-N-(3-hydroxytetradecanoyl)-glucose-2,3-diamine  (cytosol)

11. UDP-3-N-(3-hydroxymyristoyl)glucosediamine 2-N-acyltransferase
   (R)-3-Hydroxytetradecanoyl-[acyl-carrier protein] + UDP-3-N-(3-hydroxytetradecanoyl)-glucose-2,3-diamine => Acyl carrier protein + H+ + UDP-2,3-bis(3-hydroxytetradecanoyl)glucosediamine  (cytosol)
   Genes: lpxD [WP_004365843_1]

12. Lipid A disaccaride synthase (glucosediaminyl)
   2,3-Bis(3-hydroxytetradecanoyl)-beta-D-glucosediamine 1-phosphate + UDP-2,3-bis(3-hydroxytetradecanoyl)glucosediamine => H+ + UDP + Lipid A Disaccharide (glucosediaminyl)  (cytosol)
   Genes: WP_004365480.1

13. Tetraacyldisaccharide 4'kinase (glucosediaminyl)
   ATP + Lipid A Disaccharide (glucosediaminyl) => ADP + H+ + 2,3,2'3'-Tetrakis(beta-hydroxymyristoyl)-D-glucosaminyl-1,6-beta-D-glucosediaminyl 1,4'-bisphosphate  (cytosol)
   Genes: WP_004367668.1

14. 3-deoxy-D-manno-octulosonic acid transferase (glucosediaminyl)
   CMP-3-deoxy-D-manno-octulosonate + 2,3,2'3'-Tetrakis(beta-hydroxymyristoyl)-D-glucosaminyl-1,6-beta-D-glucosediaminyl 1,4'-bisphosphate => CMP + H+ + KDO-lipid IV(A) (glucosediaminyl)  (cytosol)
   Genes: WP_004366632.1

15. UDP-N-2,N-3-di-(3-hydroxyacyl)glucosediamine pyrophosphatase
   H2O + UDP-2,3-bis(3-hydroxytetradecanoyl)glucosediamine => 2 H+ + UMP + 2,3-Bis(3-hydroxytetradecanoyl)-beta-D-glucosediamine 1-phosphate  (cytosol)
   Genes: J5A59_RS03500 [WP_004366726_1]

16. UDP-3-O-acetylglucosamine deacetylase, EC 3.5.1.108
   H2O + UDP-3-O-(3-hydroxytetradecanoyl)-N-acetylglucosamine => Acetate + UDP-3-O-(3-hydroxytetradecanoyl)-D-glucosamine  (cytosol)
   Genes: J5A59_RS07950 [WP_004363166_1]

17. UDP-3-O-(3-hydroxymyristoyl)glucosamine acyltransferase, EC 2.3.1.191
   (R)-3-Hydroxytetradecanoyl-[acyl-carrier protein] + UDP-3-O-(3-hydroxytetradecanoyl)-D-glucosamine => Acyl carrier protein + H+ + UDP-2,3-bis(3-hydroxytetradecanoyl)glucosamine  (cytosol)
   Genes: lpxD [WP_004365843_1]

18. Lipid A disaccaride synthase, EC 2.4.1.182
   2,3-Bis(3-hydroxytetradecanoyl)-beta-D-glucosaminyl 1-phosphate + UDP-2,3-bis(3-hydroxytetradecanoyl)glucosamine => H+ + Lipid A Disaccharide + UDP  (cytosol)
   Genes: WP_004365480.1

19. Tetraacyldisaccharide 4'kinase, EC 2.7.1.130
   ATP + Lipid A Disaccharide => ADP + H+ + 2,3,2'3'-Tetrakis(beta-hydroxymyristoyl)-D-glucosaminyl-1,6-beta-D-glucosamine 1,4'-bisphosphate  (cytosol)
   Genes: WP_004367668.1

20. UDP-sugar hydrolase, EC 3.6.1.54
   H2O + UDP-2,3-bis(3-hydroxytetradecanoyl)glucosamine => 2 H+ + 2,3-Bis(3-hydroxytetradecanoyl)-beta-D-glucosaminyl 1-phosphate + UMP  (cytosol)
   Genes: J5A59_RS03500 [WP_004366726_1]

21. Endotoxin Synthesis (myristoyl transferase) (glucosediaminyl)
   Myristoyl-ACP (n-C14:0ACP) + KDO(2)-lipid IV(A) with laurate (glucosediaminyl) => Acyl carrier protein + KDO(2)-lipid (A) (glucosediaminyl)  (cytosol)

22. Heptosyltransferase I (LPS core synthesis) (glucosediaminyl)
   ADP-L-glycero-D-manno-heptose + KDO(2)-lipid (A) (glucosediaminyl) => ADP + H+ + Heptosyl-kdo2-lipidA (glucosediaminyl)  (cytosol)

23. Heptosyltransferase II (LPS core synthesis) (glucosediaminyl)
   ADP-L-glycero-D-manno-heptose + Heptosyl-kdo2-lipidA (glucosediaminyl) => ADP + H+ + Heptosyl-heptosyl-kdo2-lipidA (glucosediaminyl)  (cytosol)
   Genes: WP_004365094.1

24. Glucosyltransferase (LPS core synthesis) (glucosediamine) (glucosyl-(1->4Hep1)-heptosyl-(1->3)-heptosyl-(1->5)-kdo2-lipidA)
   UDPglucose + Heptosyl-heptosyl-kdo2-lipidA (glucosediaminyl) => H+ + UDP + Glucosyl-heptosyl-heptosyl-kdo2-lipidA (glucosediamine)  (cytosol)

25. Heptosyltransferase (LPS core synthesis) (glucosediamine) (heptosyl-(1->3Hep2)-glucosyl-(1->4Hep1)-heptosyl-(1->3)-heptosyl-(1->5)-kdo2-lipidA)
   ADP-L-glycero-D-manno-heptose + Glucosyl-heptosyl-heptosyl-kdo2-lipidA (glucosediamine) => ADP + H+ + Heptosyl-glucosyl-heptosyl-heptosyl-kdo2-lipidA (glucosediamine)  (cytosol)

26. Geobacter metallireucens modelified lipid A transport via ABC system (periplasm)
   ATP [cytosol] + H2O [cytosol] + Heptosyl-glucosyl-heptosyl-heptosyl-kdo2-lipidA (glucosediamine) [cytosol] => ADP [cytosol] + H+ [cytosol] + Phosphate [cytosol] + Heptosyl-glucosyl-heptosyl-heptosyl-kdo2-lipidA (glucosediamine) [periplasm]
   Genes: WP_004366782.1

27. 4-amino-4-deoxy-L-arabinotransferase (LPS lipid A modification, periplasmic face of membrane))
   Undecaprenyl phosphate-4-amino-4-deoxy-L-arabinose + Heptosyl-glucosyl-heptosyl-heptosyl-kdo2-lipidA (glucosediamine) => Undecaprenyl phosphate + 4-Amino-4-deoxy-L-arabinose modified core oligosaccharide lipid A (G. metallireducens, variant 2)  (periplasm)

28. G. metallireducens core lipid A transport via ABC system (periplasm to extracellular)
   ATP [cytosol] + H2O [cytosol] + 4-Amino-4-deoxy-L-arabinose modified core oligosaccharide lipid A (G. metallireducens, variant 2) [periplasm] => ADP [cytosol] + H+ [cytosol] + Phosphate [cytosol] + 4-Amino-4-deoxy-L-arabinose modified core oligosaccharide lipid A (G. metallireducens, variant 2) [extracellular space]

29. Undecaprenyl phosphate transport (cytoplasm to periplasm)
   Undecaprenyl phosphate [periplasm] => Undecaprenyl phosphate [cytosol]

30. Galactosyltransferase LPS O antigen biosynthesis
   Undecaprenyl phosphate + UDPgalactose => UMP + Undecaprenyl-diphosphate-galactose  (cytosol)

31. Rhamnosyl transferase LPS O antigen biosynthesis
   DTDP-L-rhamnose + Undecaprenyl-diphosphate-galactose => DTDP + H+ + Undecaprenyl-diphosphate-galactose-rhamnose  (cytosol)

32. Mannosyl transferase LPS O antigen biosynthesis
   GDP-D-mannose + Undecaprenyl-diphosphate-galactose-rhamnose => GDP + H+ + Undecaprenyl-diphosphate-galactose-rhamnose-mannose  (cytosol)

33. Abequosyl transferase LPS O antigen biosynthesis
   Undecaprenyl-diphosphate-galactose-rhamnose-mannose + CDP-abequose => CDP + H+ + Undecaprenyl diphosphate galactose-rhamnose-mannose-abequose  (cytosol)

34. Sedoheptulose 7-phosphate isomerase, EC 5.3.1.28
   Sedoheptulose 7-phosphate => D-Glycero-D-manno-heptose 7-phosphate  (cytosol)
   Genes: WP_004365956.1

35. D-glycero-D-manno-heptose 7-phosphate kinase
   ATP + D-Glycero-D-manno-heptose 7-phosphate => ADP + D-Glycero-D-manno-heptose 1,7-bisphosphate + H+  (cytosol)
   Genes: WP_004366750.1

36. D-glycero-D-manno-heptose 1,7-bisphosphate phosphatase
   D-Glycero-D-manno-heptose 1,7-bisphosphate + H2O => D-Glycero-D-manno-heptose 1-phosphate + Phosphate  (cytosol)
   Genes: WP_004365957.1

37. D-glycero-D-manno-hepose 1-phosphate adenyltransferase, EC 2.7.7.70
   ATP + D-Glycero-D-manno-heptose 1-phosphate + H+ => ADP-D-glycero-D-manno-heptose + Diphosphate  (cytosol)
   Genes: WP_004366750.1

38. ADP-D-glycero-D-manno-heptose epimerase, EC 5.1.3.20
   ADP-D-glycero-D-manno-heptose => ADP-L-glycero-D-manno-heptose  (cytosol)
   Genes: WP_004366910.1

39. UDP-N-acetylglucosamine 3-dehydrogenase, NAD-dependent
   Nicotinamide adenine dinucleotide + UDP-N-acetyl-D-glucosamine <=> H+ + Nicotinamide adenine dinucleotide - reduced + UDP-2-acetamido-2-deoxy-alpha-D-ribo-hexopyranos-3-ulose  (cytosol)

40. UDP-2-acetamido-2-deoxy-alpha-D-ribo-hexopyranos-3-ulose 3-aminotransferase
   L-Glutamate + UDP-2-acetamido-2-deoxy-alpha-D-ribo-hexopyranos-3-ulose <=> 2-Oxoglutarate + UDP-2-N-acetylglucose-2,3-diamine  (cytosol)
   Genes: WP_050793648.1

41. UDP-4''-ketopentose:UDP-4-amino-4-deoxy-L-arabinose aminotransferase, EC 2.6.1.87
   L-Glutamate + UDP-4-keto-pyranose <=> 2-Oxoglutarate + Uridine 5''-diphospho-{beta}-4-deoxy-4-amino-L-arabinose  (cytosol)

42. UDP-glucuronate C-4'' decarboxylase, EC 1.1.1.305
   Nicotinamide adenine dinucleotide + UDP-D-glucuronate => CO2 + Nicotinamide adenine dinucleotide - reduced + UDP-4-keto-pyranose  (cytosol)

43. Transport (cytoplasm to periplasm)
   Undecaprenyl phosphate-4-amino-4-deoxy-L-arabinose [cytosol] => Undecaprenyl phosphate-4-amino-4-deoxy-L-arabinose [periplasm]

Genes: WP_004366910.1, WP_004366782.1, WP_004366750.1, WP_004365957.1, WP_004365094.1, WP_004367702.1, WP_004364764.1, kdsA, WP_004365480.1, WP_004366632.1, WP_004365956.1, WP_004367668.1, lpxD, WP_050793648.1, WP_004365644.1, WP_004365842.1, J5A59_RS04245, J5A59_RS07950, J5A59_RS03500

Subsystem: Lipopolysaccharide Biosynthesis / Recycling